mevalonate pathway III (archaea) in Bacteroidales bacterium UBA5342
Subsystem of 1950623.0 (lanl/friendlyNets), a genome-scale metabolic model of Bacteroidales bacterium UBA5342. It holds 3 reactions.
The model file names no subsystems; reactions are grouped by the subsystem or pathway that their identifiers have in BiGG, VMH, KEGG or MetaCyc, so a group may be only a fragment of its pathway.

1. rxn43975_c0, EC 2.7.1.185
   ATP + Mevalonic acid → (3R)-5-hydroxy-3-methyl-3-(phosphonatooxy)pentanoate + ADP + H+  (cytosol)

2. (R)-mevalonate 3-phosphate 5-hosphotransferase (rxn42732_c0), EC 2.7.1.186
   ATP + (3R)-5-hydroxy-3-methyl-3-(phosphonatooxy)pentanoate → (3R)-3-methyl-3,5-bis(phosphonatooxy)pentanoate + ADP + H+  (cytosol)

3. rxn41263_c0, EC 4.1.1.110
   H+ + (3R)-3-methyl-3,5-bis(phosphonatooxy)pentanoate → Isopentenyl phosphate + Phosphate + CO2  (cytosol)